Arginine and proline metabolism in Neorickettsia risticii str. Illinois
Subsystem of KBase model GCF_000022525.1, a genome-scale metabolic model of Neorickettsia risticii str. Illinois. It holds 6 reactions and 1 gene.
The model file names no subsystems; reactions are grouped by the subsystem or pathway that their identifiers have in BiGG, VMH, KEGG or MetaCyc, so a group may be only a fragment of its pathway.

1. N2-succinyl-L-ornithine:2-oxoglutarate 5-aminotransferase (rxn02944_c0), EC 2.6.1.13, 2.6.1.81
   2-Oxoglutarate + N2-Succinyl-L-ornithine ⇌ L-Glutamate + N-Succinyl-L-glutamate 5-semialdehyde  (cytosol)
   Genes: NRI_RS03545

2. N2-Acetyl-L-ornithine:2-oxoglutarate aminotransferase (rxn01637_c0), EC 2.6.1.11
   2-Oxoglutarate + N-Acetylornithine ⇌ L-Glutamate + 2-Acetamido-5-oxopentanoate  (cytosol)
   Genes: NRI_RS03545

3. L-Ornithine:2-oxo-acid aminotransferase (rxn00467_c0), EC 2.6.1.13
   2-Oxoglutarate + Ornithine ⇌ L-Glutamate + L-Glutamate5-semialdehyde  (cytosol)
   Genes: NRI_RS03545

4. L-glutamate 5-semialdehyde dehydratase (spontaneous) (rxn02374_c0)
   L-Glutamate5-semialdehyde → H2O + H+ + 1-Pyrroline-5-carboxylate  (cytosol)

5. L-Proline:NAD+ 5-oxidoreductase (rxn00929_c0), EC 1.5.1.2
   NADH + 2 H+ + 1-Pyrroline-5-carboxylate → NAD + L-Proline  (cytosol)

6. L-ornithine carboxy-lyase (putrescine-forming) (rxn00470_c0), EC 4.1.1.17
   Ornithine + H+ → CO2 + Putrescine  (cytosol)